Organism: Cedecea davisae DSM 4568
Category: Metabolite Pathway / Metabolic
Propagated by homology from SMP0001049

Description
Phospholipids are membrane components in E. coli. The major phospholipids of E. coli are phosphatidylethanolamine, phosphatidylglycerol, and cardiolipin. All phospholipids contain sn-glycerol-3-phosphate esterified with fatty acids at the sn-1 and sn-2 positions. The reaction starts from a glycerone phosphate (dihydroxyacetone phosphate) produced in glycolysis. The glycerone phosphate is transformed into an sn-glycerol 3-phosphate (glycerol 3 phosphate) by NADPH-driven glycerol-3-phosphate dehydrogenase. sn-Glycerol 3-phosphate is transformed to a 1-acyl-sn-glycerol 3-phosphate (lysophosphatidic acid). This can be achieved by an sn-glycerol-3-phosphate acyltransferase that interacts either with a long-chain acyl-CoA or with an acyl-[acp]. The 1-acyl-sn-glycerol 3-phosphate is transformed into a 1,2-diacyl-sn-glycerol 3-phosphate (phosphatidic acid) through a 1-acylglycerol-3-phosphate O-acyltransferase. This compound is then converted into a CPD-diacylglycerol through a CTP phosphatidate cytididyltransferase. CPD-diacylglycerol can be transformed either into an L-1-phosphatidylserine or an L-1-phosphatidylglycerol-phosphate through a phosphatidylserine synthase or a phosphatidylglycerophosphate synthase, respectively. The L-1-phosphatidylserine transforms into L-1-phosphatidylethanolamine through a phosphatidylserine decarboxylase. On the other hand, L-1-phosphatidylglycerol-phosphate gets transformed into an L-1-phosphatidyl-glycerol through a phosphatidylglycerophosphatase. These 2 products combine to produce a cardiolipin and an ethanolamine. The L-1 phosphatidyl-glycerol can also interact with cardiolipin synthase resulting in a glycerol and a cardiolipin.

Pathway: Phospholipid Biosynthesis CL(14:0/16:0/14:0/18:1(9Z)) (SMP0655843)